One subsystem of Lactobacillus rhamnosus R0011 (Tjmoutinho/Lactobacillus), a genome-scale metabolic model of Lacticaseibacillus rhamnosus R0011: 15 reactions and 17 genes.
The model file names no subsystems; reactions are grouped by the subsystem or pathway that their identifiers have in BiGG, VMH, KEGG or MetaCyc, so a group may be only a fragment of its pathway.

- ATP + L-Arabinose ⇌ ADP + H+ + beta-L-Arabinose 1-phosphate in the cytosol. ATP:L-arabinose 1-phosphotransferase (EC 2.7.1.46), encoded by 880592_._5_._peg_._1145.
- CDPparatose ⇌ CDPtyvelose in the cytosol. CDP-3,6-dideoxy-D-glucose 2-epimerase (EC 5.1.3.10), encoded by 880592_._5_._peg_._2490.
- N-Acetyl-D-glucosamine 6-phosphate ⇌ N-Acetyl-D-glucosamine1-phosphate in the cytosol. N-Acetyl-D-glucosamine 1-phosphate 1,6-phosphomutase (EC 5.4.2.3), encoded by 880592_._5_._peg_._1679 or 880592_._5_._peg_._2212.
- UTP + N-Acetyl-D-glucosamine1-phosphate ⇌ PPi + UDP-N-acetylglucosamine in the cytosol. UTP:N-acetyl-alpha-D-glucosamine-1-phosphate uridylyltransferase (EC 2.7.7.23), encoded by (880592_._5_._peg_._1032 and 880592_._5_._peg_._1032) or 880592_._5_._peg_._2517.
- H2O + UDP-N-acetylglucosamine → UDP + N-Acetyl-D-mannosamine in the cytosol. UDP-N-acetyl-D-glucosamine 2-epimerase (EC 3.2.1.183, 5.1.3.14), encoded by 880592_._5_._peg_._2490.
- UDP-N-acetylglucosamine ⇌ UDP-N-acetyl-D-galactosamine in the cytosol. UDP-N-acetyl-D-glucosamine 4-epimerase (EC 5.1.3.2, 5.1.3.7), encoded by 880592_._5_._peg_._1977 or 880592_._5_._peg_._2495.
- UDP-N-acetylglucosamine ⇌ UDP-N-acetyl-D-mannosamine in the cytosol. UDP-N-acetyl-D-glucosamine 2-epimerase (EC 5.1.3.14), encoded by 880592_._5_._peg_._2490.
- UDP-N-acetylglucosamine + Phosphoenolpyruvate ⇌ Phosphate + UDP-N-acetylglucosamine enolpyruvate in the cytosol. Phosphoenolpyruvate:UDP-N-acetyl-D-glucosamine 1-carboxyvinyl-transferase (EC 2.5.1.7), encoded by 880592_._5_._peg_._1010.
- NADP + UDP-MurNAc ⇌ NADPH + H+ + UDP-N-acetylglucosamine enolpyruvate in the cytosol. UDP-N-acetylmuramate:NADP+ oxidoreductase (EC 1.1.1.158, 1.3.1.98), encoded by 880592_._5_._peg_._130.
- H2O + N-Acetyl-D-glucosamine 6-phosphate ⇌ Acetate + D-Glucosamine phosphate in the cytosol. N-Acetyl-D-glucosamine-6-phosphate amidohydrolase (EC 3.5.1.25), encoded by 880592_._5_._peg_._1698 or 880592_._5_._peg_._947.
- H2O + D-Glucosamine phosphate → NH3 + D-fructose-6-phosphate in the cytosol. D-glucosamine-6-phosphate aminohydrolase (ketol isomerizing) (EC 3.5.99.6), encoded by 880592_._5_._peg_._1356.
- D-Glucosamine1-phosphate ⇌ D-Glucosamine phosphate in the cytosol. D-Glucosamine 1-phosphate 1,6-phosphomutase (EC 5.4.2.10), encoded by 880592_._5_._peg_._146 or 880592_._5_._peg_._78.
- UDP-glucose ⇌ H2O + UDP-4-oxo-6-deoxy-D-glucose in the cytosol. UDP-glucose 4,6-hydro-lyase (UDP-4-dehydro-6-deoxy-D-glucose-forming) (EC 4.2.1.76), encoded by 880592_._5_._peg_._1433.
- Acetyl-CoA + D-Glucosamine1-phosphate → CoA + H+ + N-Acetyl-D-glucosamine1-phosphate in the cytosol. Acetyl-CoA:D-glucosamine-1-phosphate N-acetyltransferase (EC 2.3.1.157), encoded by 880592_._5_._peg_._1032 and 880592_._5_._peg_._1032.
- ATP + D-Galacturonate ⇌ ADP + H+ + D-Galacturonate 1-phosphate in the cytosol. ATP:D-galacturonate 1-phosphotransferase (EC 2.7.1.44), encoded by 880592_._5_._peg_._805.

Genes: 880592_._5_._peg_._1145, 880592_._5_._peg_._2490, 880592_._5_._peg_._1977, 880592_._5_._peg_._2495, 880592_._5_._peg_._1679, 880592_._5_._peg_._2212, 880592_._5_._peg_._1698, 880592_._5_._peg_._947, 880592_._5_._peg_._1356, 880592_._5_._peg_._1433, 880592_._5_._peg_._130, 880592_._5_._peg_._1010, 880592_._5_._peg_._1032, 880592_._5_._peg_._805, 880592_._5_._peg_._146, 880592_._5_._peg_._78, 880592_._5_._peg_._2517

Subsystem: Amino sugar and nucleotide sugar metabolism